EMBL GEMs Corynebacterium halotolerans 307 CHAL: Transport, extracellular
Organism: Corynebacterium halotolerans 307 CHAL
39 reactions and 22 genes.
The model file names no subsystems; reactions are grouped by the subsystem or pathway that their identifiers have in BiGG, VMH, KEGG or MetaCyc, so a group may be only a fragment of its pathway.

1. 4 aminobutyrate reversible transport in via proton symport
   4-Aminobutanoate [extracellular space] + H+ [extracellular space] ⇌ 4-Aminobutanoate [cytosol] + H+ [cytosol]
   Genes: WP_048742734.1

2. Acetoacetate transport via proton symport
   Acetoacetate [extracellular space] + H+ [extracellular space] ⇌ Acetoacetate [cytosol] + H+ [cytosol]

3. L alanine reversible transport via proton symport
   L-Alanine [extracellular space] + H+ [extracellular space] ⇌ L-Alanine [cytosol] + H+ [cytosol]
   Genes: WP_048742391.1 or WP_048744208.1

4. Alanine-Sodium symporter
   L-Alanine [extracellular space] + Sodium [extracellular space] → L-Alanine [cytosol] + Sodium [cytosol]
   Genes: WP_048744208.1

5. L-asparate transport via proton symport (3 H)
   L-Aspartate [extracellular space] + 3 H+ [extracellular space] → L-Aspartate [cytosol] + 3 H+ [cytosol]
   Genes: WP_048743585.1

6. Butyrate transport via proton symport, reversible
   Butyrate (n-C4:0) [extracellular space] + H+ [extracellular space] ⇌ Butyrate (n-C4:0) [cytosol] + H+ [cytosol]

7. Choline transport via proton symport
   Choline [extracellular space] + H+ [extracellular space] ⇌ Choline [cytosol] + H+ [cytosol]
   Genes: WP_048739623.1

8. CO2 transporter via diffusion
   CO2 [extracellular space] ⇌ CO2 [cytosol]
   Genes: none (spontaneous)

9. Deoxyadenosine transport in via proton symport
   Deoxyadenosine [extracellular space] + H+ [extracellular space] → Deoxyadenosine [cytosol] + H+ [cytosol]

10. Deoxycytidine transport in via proton symport
   Deoxycytidine [extracellular space] + H+ [extracellular space] → Deoxycytidine [cytosol] + H+ [cytosol]
   Genes: WP_048743220.1

11. D lactate transport via proton symport
   H+ [extracellular space] + D-Lactate [extracellular space] ⇌ H+ [cytosol] + D-Lactate [cytosol]
   Genes: WP_048744394.1

12. Deoxyribose transport via ABC system
   ATP [cytosol] + H2O [cytosol] + Deoxyribose [extracellular space] → ADP [cytosol] + H+ [cytosol] + Phosphate [cytosol] + Deoxyribose [cytosol]

13. Ethanolamine transport via diffusion  extracellular
   Ethanolamine [extracellular space] ⇌ Ethanolamine [cytosol]

14. Fumarate transport via proton symport (3 H)
   Fumarate [extracellular space] + 3 H+ [extracellular space] → Fumarate [cytosol] + 3 H+ [cytosol]
   Genes: WP_048743585.1

15. D-glucose transport in via proton symport
   D-Glucose [extracellular space] + H+ [extracellular space] → D-Glucose [cytosol] + H+ [cytosol]
   Genes: WP_048739268.1

16. Glycolate transport via proton symport, reversible
   Glycolate [extracellular space] + H+ [extracellular space] ⇌ Glycolate [cytosol] + H+ [cytosol]
   Genes: WP_048744394.1

17. Glycine reversible transport via proton symport
   Glycine [extracellular space] + H+ [extracellular space] ⇌ Glycine [cytosol] + H+ [cytosol]
   Genes: WP_048744208.1

18. Guanine reversible transport via proton symport
   Guanine [extracellular space] + H+ [extracellular space] → Guanine [cytosol] + H+ [cytosol]
   Genes: WP_082144322.1

19. H2O transport via diffusion
   H2O [extracellular space] ⇌ H2O [cytosol]
   Genes: none (spontaneous)

20. H2St
   Hydrogen sulfide [extracellular space] ⇌ Hydrogen sulfide [cytosol]
   Genes: none (spontaneous)

21. Hypoxanthine reversible transport via proton symport
   H+ [extracellular space] + Hypoxanthine [extracellular space] → H+ [cytosol] + Hypoxanthine [cytosol]
   Genes: WP_082144322.1

22. Potassium reversible transport  via proton symport
   H+ [extracellular space] + Potassium [extracellular space] → H+ [cytosol] + Potassium [cytosol]
   Genes: WP_082144516.1 or WP_082144608.1

23. Lactose transport via proton symport
   H+ [extracellular space] + Lactose [extracellular space] ⇌ H+ [cytosol] + Lactose [cytosol]

24. L lactate reversible transport via proton symport
   H+ [extracellular space] + L-Lactate [extracellular space] ⇌ H+ [cytosol] + L-Lactate [cytosol]
   Genes: WP_048744394.1

25. Malate transport via proton symport (3 H)
   3 H+ [extracellular space] + L-Malate [extracellular space] → 3 H+ [cytosol] + L-Malate [cytosol]
   Genes: WP_048743585.1

26. Sodium proton antiporter  HNA is 11
   Sodium [cytosol] + H+ [extracellular space] → H+ [cytosol] + Sodium [extracellular space]
   Genes: WP_048739803.1 or WP_048739941.1 or WP_048743368.1 or WP_053088033.1 or WP_065421540.1

27. Sodium proton antiporter (H:NA is 1.5)
   2 Sodium [cytosol] + 3 H+ [extracellular space] → 3 H+ [cytosol] + 2 Sodium [extracellular space]
   Genes: WP_048743871.1

28. Ammonia reversible transport
   Ammonium [extracellular space] ⇌ Ammonium [cytosol]
   Genes: WP_048742411.1 (can also be spontaneous)

29. NO transport (diffusion)
   Nitric oxide [extracellular space] ⇌ Nitric oxide [cytosol]

30. O2 transport  diffusion
   O2 [extracellular space] ⇌ O2 [cytosol]
   Genes: none (spontaneous)

31. Phosphate reversible transport via symport
   H+ [extracellular space] + Phosphate [extracellular space] ⇌ H+ [cytosol] + Phosphate [cytosol]
   Genes: WP_048743832.1

32. Pantothenate reversible transport via proton symport
   H+ [extracellular space] + (R)-Pantothenate [extracellular space] ⇌ H+ [cytosol] + (R)-Pantothenate [cytosol]
   Genes: WP_048740805.1

33. L proline reversible transport via proton symport
   H+ [extracellular space] + L-Proline [extracellular space] ⇌ H+ [cytosol] + L-Proline [cytosol]
   Genes: WP_053088121.1

34. Na+/Proline-L symporter
   Sodium [extracellular space] + L-Proline [extracellular space] → Sodium [cytosol] + L-Proline [cytosol]
   Genes: WP_053088121.1

35. Putrescine/ornithine antiporter
   Ornithine [cytosol] + Putrescine [extracellular space] ⇌ Putrescine [cytosol] + Ornithine [extracellular space]

36. Spermidine transport out via proton antiport
   Spermidine [cytosol] + H+ [extracellular space] → H+ [cytosol] + Spermidine [extracellular space]
   Genes: WP_048742684.1

37. Succintate transport via proton symport (3 H)
   3 H+ [extracellular space] + Succinate [extracellular space] → 3 H+ [cytosol] + Succinate [cytosol]
   Genes: WP_048743585.1

38. Urea transport via facilitate diffusion
   Urea [extracellular space] ⇌ Urea [cytosol]

39. Uridine transport in via proton symport
   H+ [extracellular space] + Uridine [extracellular space] → H+ [cytosol] + Uridine [cytosol]
   Genes: WP_048743220.1

Genes: WP_048742734.1, WP_048742391.1, WP_048744208.1, WP_048743585.1, WP_048739623.1, WP_048743220.1, WP_048744394.1, WP_048739268.1, WP_082144322.1, WP_082144516.1, WP_082144608.1, WP_048739803.1, WP_048739941.1, WP_048743368.1, WP_053088033.1, WP_065421540.1, WP_048743871.1, WP_048742411.1, WP_048743832.1, WP_048740805.1, WP_053088121.1, WP_048742684.1